Lactobacillus apodemi DSM 16634 = JCM 16172 (Tjmoutinho/Lactobacillus): Histidine metabolism
Organism: Ligilactobacillus apodemi DSM 16634 = JCM 16172
4 reactions and 4 genes.
The model file names no subsystems; reactions are grouped by the subsystem or pathway that their identifiers have in BiGG, VMH, KEGG or MetaCyc, so a group may be only a fragment of its pathway.

1. N-Formyl-L-aspartate amidohydrolase (rxn00376_c), EC 3.5.1.15, 3.5.1.8
   H2O + N-Formyl-L-aspartate <=> L-Aspartate + Formate  (cytosol)
   Genes: 1423724_._4_._peg_._303

2. N-Formimino-L-glutamate formiminohydrolase (rxn01639_c), EC 3.5.3.8
   L-Glutamate + Formamide => H2O + N-Formimino-L-glutamate  (cytosol)
   Genes: 1423724_._4_._peg_._872

3. 5-Formiminotetrahydrofolate:L-glutamate N-formiminotransferase (rxn01641_c), EC 2.1.2.5
   L-Glutamate + 5-Formiminotetrahydrofolate <=> Tetrahydrofolate + N-Formimino-L-glutamate  (cytosol)
   Genes: 1423724_._4_._peg_._1016

4. D-erythro-1-(Imidazol-4-yl)glycerol 3-phosphate hydro-lyase (rxn02473_c), EC 4.2.1.19
   D-erythro-imidazol-glycerol-phosphate => H2O + imidazole acetol-phosphate  (cytosol)
   Genes: 1423724_._4_._peg_._361